BOFsensitivity_HTf1 (jdtibochab/sensitivityAnalysis): Terpenoid backbone biosynthesis
Organism: an organism or community that the file does not name
6 reactions and 5 genes.

1. trans,trans,cis-geranylgeranyl diphosphate synthase, EC 2.5.1.31
   trans,trans-Farnesyl diphosphate + Isopentenyl diphosphate → Diphosphate + trans,trans,cis-Geranylgeranyl diphosphate  (cytoplasm)
   Genes: maker_Scaffold_504-augustus-gene-0.24
   KEGG R05555

2. dehydrodolichol diphosphate synthase, EC 2.5.1.-
   7 Isopentenyl diphosphate + trans,trans,cis-Geranylgeranyl diphosphate → Dehydrodolichol diphosphate + 7 Diphosphate  (cytoplasm)
   Genes: genemark_Scaffold_366-abinit-gene-0.45
   KEGG R05556
   Note: No references. Subcellular localization prediction methods determined that the reaction most likely takes place in the Cytoplasm. High gene homology with C. variabilis was determined. Reaction from C. reinhardtii.

3. dehydrodolichol diphosphate saturase
   Dehydrodolichol diphosphate + H+ + NADH → Dolichyl diphosphate + NAD+  (cytoplasm)
   Genes: maker_Scaffold_504-augustus-gene-0.24
   KEGG R08375
   Note: No references. Subcellular localization prediction methods determined that the reaction most likely takes place in the Cytoplasm. High gene homology with C. variabilis was determined. Reaction from C. reinhardtii.

4. all-trans-nonaprenyl-diphosphate synthase (geranyl diphosphate), EC 2.5.1.84
   Geranyl diphosphate + 7 Isopentenyl diphosphate → 7 H+ + 7 Diphosphate + all-trans-Nonaprenyl diphosphate  (chloroplast)
   Genes: maker_Scaffold_685-augustus-gene-0.118
   KEGG R09250
   Note: Rohmer et al. describes a route of isoprenoid synthesis including ubiquinone, plastiquinone, and menaquinone in the chloroplast for eukaryotic phototrophic organisms, that is consistent with studies on C. reinhardtii and Chlorella fusca. Gene matches with C. variabilis, C. subellipsoidea, C. reinhardtii. Reaction is predicted to be located in the chloroplast based on literature and neighboring reactions. Reaction info from KEGG, EMBL-EBI, and BiGG.

5. all-trans-nonaprenyl-diphosphate synthase (geranylgeranyl diphosphate), EC 2.5.1.85
   Geranylgeranyl diphosphate + 5 Isopentenyl diphosphate → 5 H+ + 5 Diphosphate + all-trans-Nonaprenyl diphosphate  (chloroplast)
   Genes: maker_Scaffold_685-augustus-gene-0.118
   KEGG R09251
   Note: Rohmer et al. describes a route of isoprenoid synthesis including ubiquinone, plastiquinone, and menaquinone in the chloroplast for eukaryotic phototrophic organisms, that is consistent with studies on C. reinhardtii and Chlorella fusca. Gene matches with C. variabilis, C. subellipsoidea, C. reinhardtii. Reaction is predicted to be located in the chloroplast based on literature and neighboring reactions. Reaction info from KEGG, EMBL-EBI, and BiGG.

6. octaprenyl pyrophosphate synthase, EC 2.5.1.90
   trans,trans-Farnesyl diphosphate + 5 Isopentenyl diphosphate → 5 H+ + 5 Diphosphate + all-trans-Octaprenyl diphosphate  (chloroplast)
   Genes: (maker_Scaffold_685-augustus-gene-0.118) or (maker_Scaffold_439-augustus-gene-0.170) or (genemark_Scaffold_1696-abinit-gene-0.4)
   KEGG R09248
   Note: Rohmer et al. describes a route of isoprenoid synthesis including ubiquinone, plastiquinone, and menaquinone in the chloroplast for eukaryotic phototrophic organisms, that is consistent with studies on C. reinhardtii and Chlorella fusca. Gene matches with C. variabilis, C. subellipsoidea, C. reinhardtii. Reaction is predicted to be located in the chloroplast based on literature and neighboring reactions. Reaction info from KEGG, EMBL-EBI, and BiGG.

Genes: genemark_Scaffold_366-abinit-gene-0.45, maker_Scaffold_504-augustus-gene-0.24, maker_Scaffold_685-augustus-gene-0.118, maker_Scaffold_439-augustus-gene-0.170, genemark_Scaffold_1696-abinit-gene-0.4